One subsystem of Oscillatoria-nigro-viridis (paromita98/RECONSTRUCTION-OF-GENOME-SCALE-METABOLIC-MODEL), a genome-scale metabolic model of an organism or community that the file does not name: 3 reactions and 1 gene.

reaction | equation | compartment | EC | gene rule | PMID
Acetate:CoA ligase (AMP-forming) | ATP + CoA + Acetate => PPi + H+ + AMP + Acetyl-CoA | cytosol | 6.2.1.1 | NC_019729_1_1915215_1913272 | -
ATP:acetate adenylyltransferase | ATP + Acetate => PPi + Acetyl adenylate | cytosol | 6.2.1.1 | NC_019729_1_1915215_1913272 | -
acetyl adenylate:CoA acetyltransferase | CoA + Acetyl adenylate => H+ + AMP + Acetyl-CoA | cytosol | 6.2.1.1 | NC_019729_1_1915215_1913272 | -

Subsystem: adlupulone and adhumulone biosynthesis